A KEGG organism pathway
Organism: Serratia sp. FGI94 (Prokaryotes > Bacteria > Enterobacteria > Serratia)
Genes are placed on KEGG's reference pathway by orthology. The organism may not use every step.

[Reaction sequence 1]
1) Acetyl-CoA <=> Acetyl phosphate. Acetyl-CoA + Orthophosphate <=> CoA + Acetyl phosphate (R00230, EC 2.3.1.8). Catalysed by phosphate acetyltransferase: D781_3107; putative phosphotransacetylase: D781_0474.
2) Acetyl phosphate <=> Acetate. ATP + Acetate <=> ADP + Acetyl phosphate (R00315, EC 2.7.2.1). Catalysed by acetate kinase: D781_3106.

[Reaction sequence 2 (genes listed for only part of it)]
1) Acetyl-CoA => Pyruvate. 2 Reduced ferredoxin + Acetyl-CoA + CO2 + 2 H+ <=> 2 Oxidized ferredoxin + Pyruvate + CoA (R01196, EC 1.2.7.1). Catalysed by pyruvate-ferredoxin/flavodoxin oxidoreductase: D781_2145. Alternatively: Pyruvate + CoA + Oxidized flavodoxin <=> Acetyl-CoA + CO2 + Reduced flavodoxin (R10866, EC 1.2.8.1). Catalysed by pyruvate-ferredoxin/flavodoxin oxidoreductase: D781_2145.
2) Pyruvate => Phosphoenolpyruvate. ATP + Pyruvate + H2O <=> AMP + Phosphoenolpyruvate + Orthophosphate (R00199, EC 2.7.9.2). Catalysed by pyruvate, water dikinase: D781_2021.
3) Phosphoenolpyruvate => Oxaloacetate. Orthophosphate + Oxaloacetate <=> H2O + Phosphoenolpyruvate + CO2 (R00345, EC 4.1.1.31). Catalysed by phosphoenolpyruvate carboxylase: D781_4448.
4) Oxaloacetate => (S)-Malate. (S)-Malate + NAD+ <=> Oxaloacetate + NADH + H+ (R00342, EC 1.1.1.37). Catalysed by malate dehydrogenase: D781_0371.
5) (S)-Malate <=> Fumarate. (S)-Malate <=> Fumarate + H2O (R01082, EC 4.2.1.2). Catalysed by fumarate hydratase, class I: D781_3759; fumarate hydratase, class II: D781_2370.
6) Fumarate <=> Succinate. Quinone + Succinate <=> Hydroquinone + Fumarate (R02164, EC 1.3.5.1). Catalysed by succinate dehydrogenase flavoprotein subunit: D781_1187; succinate dehydrogenase iron-sulfur subunit: D781_1188; succinate dehydrogenase cytochrome b subunit: D781_1185; succinate dehydrogenase membrane anchor subunit: D781_1186; succinate dehydrogenase flavoprotein subunit: D781_0319; succinate dehydrogenase iron-sulfur subunit: D781_0318; succinate dehydrogenase subunit C: D781_0317; succinate dehydrogenase subunit D: D781_0316.
7) Succinate => Succinyl-CoA. ATP + Succinate + CoA <=> ADP + Orthophosphate + Succinyl-CoA (R00405, EC 6.2.1.5). Catalysed by succinyl-CoA synthetase alpha subunit: D781_1192; succinyl-CoA synthetase beta subunit: D781_1191.
8) Succinyl-CoA => 2-Oxoglutarate. Reaction R01197. No gene is listed for this step.
9) 2-Oxoglutarate => Isocitrate. Isocitrate + NADP+ <=> 2-Oxoglutarate + CO2 + NADPH + H+ (R00267, EC 1.1.1.42). Catalysed by isocitrate dehydrogenase: D781_1866.
10) Isocitrate => cis-Aconitate. Isocitrate <=> cis-Aconitate + H2O (R01900, EC 4.2.1.3). Catalysed by aconitate hydratase 2 / 2-methylisocitrate dehydratase: D781_3745; aconitate hydratase A / 2-methylisocitrate dehydratase: D781_2403.
11) cis-Aconitate => Citrate. Citrate <=> cis-Aconitate + H2O (R01325, EC 4.2.1.3). Catalysed by aconitate hydratase 2 / 2-methylisocitrate dehydratase: D781_3745; aconitate hydratase A / 2-methylisocitrate dehydratase: D781_2403.
12) Citrate => (3S)-Citryl-CoA. Reaction R01322. No gene is listed for this step.
13) (3S)-Citryl-CoA => Oxaloacetate + Acetyl-CoA. Reaction R00354. No gene is listed for this step.

[Further reactions]
Acetyl-CoA => Malonyl-CoA. ATP + Acetyl-CoA + HCO3- <=> ADP + Orthophosphate + Malonyl-CoA (R00742, EC 6.4.1.2). Catalysed by acetyl-CoA carboxylase, biotin carboxylase subunit: D781_4150; acetyl-CoA carboxylase carboxyl transferase subunit alpha: D781_3512; acetyl-CoA carboxylase carboxyl transferase subunit beta: D781_3129; acetyl-CoA carboxylase biotin carboxyl carrier protein: D781_4149.
10-Formyltetrahydrofolate => 5,10-Methenyltetrahydrofolate. 5,10-Methenyltetrahydrofolate + H2O <=> 10-Formyltetrahydrofolate + H+ (R01655, EC 3.5.4.9). Catalysed by methylenetetrahydrofolate dehydrogenase (NADP+) / methenyltetrahydrofolate cyclohydrolase: D781_1092.
5,10-Methenyltetrahydrofolate => 5,10-Methylenetetrahydrofolate. 5,10-Methylenetetrahydrofolate + NADP+ <=> 5,10-Methenyltetrahydrofolate + NADPH (R01220, EC 1.5.1.5). Catalysed by methylenetetrahydrofolate dehydrogenase (NADP+) / methenyltetrahydrofolate cyclohydrolase: D781_1092.
5,10-Methylenetetrahydrofolate => 5-Methyltetrahydrofolate. 5-Methyltetrahydrofolate + NAD+ <=> 5,10-Methylenetetrahydrofolate + NADH + H+ (R07168, EC 1.5.1.54). Catalysed by methylenetetrahydrofolate reductase (NADH): D781_4452.
Acetate => Acetyl-CoA. ATP + Acetate + CoA <=> AMP + Diphosphate + Acetyl-CoA (R00235, EC 6.2.1.1). Catalysed by acetyl-CoA synthetase: D781_0280.

The pathway described above: Carbon fixation pathways in prokaryotes - Serratia sp. FGI94
KEGG pathway smaf00720
Class: Metabolism > Energy metabolism

[Modules complete in this genome]
Phosphate acetyltransferase-acetate kinase pathway, acetyl-CoA => acetate (M00579)
